One subsystem of Lactobacillus plantarum WJL (Tjmoutinho/Lactobacillus), a genome-scale metabolic model of Lactiplantibacillus plantarum WJL: 3 reactions and 2 genes.
The model file names no subsystems; reactions are grouped by the subsystem or pathway that their identifiers have in BiGG, VMH, KEGG or MetaCyc, so a group may be only a fragment of its pathway.

reaction | equation | compartment | EC | gene rule | PMID
rxn03366 | H2O + NADP + 5-(2'-Formylethyl)-4,6-dihydroxypicolinate ⇌ NADPH + 2 H+ + 5-(2'-Carboxyethyl)-4,6-dihydroxypicolinate | cytosol | 1.2.1.- | 1350466_._3_._peg_._2769 | -
rxn03365 | H2O + NAD + 5-(2'-Formylethyl)-4,6-dihydroxypicolinate ⇌ NADH + 2 H+ + 5-(2'-Carboxyethyl)-4,6-dihydroxypicolinate | cytosol | 1.2.1.- | 1350466_._3_._peg_._2769 | -
Indole-3-acetamide amidohydrolase | H2O + Indole-3-acetamide → NH3 + Indoleacetate | cytosol | 3.5.1.4 | 1350466_._3_._peg_._1567 | -

Genes: 1350466_._3_._peg_._2769, 1350466_._3_._peg_._1567

Subsystem: Tryptophan metabolism